azospira_genomic (mishakula-group/community_sampling): PWY-8443
Organism: an organism or community that the file does not name
7 reactions and 2 genes.
The model file names no subsystems; reactions are grouped by the subsystem or pathway that their identifiers have in BiGG, VMH, KEGG or MetaCyc, so a group may be only a fragment of its pathway.

1. L-serine ammonia-lyase, EC 4.3.1.19, 4.2.1.16
   L-Serine0 [oryzae_c] + 0.01 oryzae_SERD_L_oryzae_c upper bound [fraction_reaction] -> Pyruvate0 [oryzae_c] + NH30 [oryzae_c]

2. alanine racemase, EC 5.1.1.10, 5.1.1.1
   L-Alanine0 [oryzae_c] + 0.01 oryzae_ALAR_oryzae_c upper bound [fraction_reaction] <-> D-Alanine0 [oryzae_c] + 0.01 oryzae_ALAR_oryzae_c lower bound [fraction_reaction]
   Genes: oryzae_NC_016616_1_2562361_2563425

3. glutamine racemase, EC 5.1.1.10, 5.1.1.1
   L-Glutamine0 [oryzae_c] + 0.01 oryzae_rxn00417_oryzae_c0_oryzae_c upper bound [fraction_reaction] <-> D-Glutamine0 [oryzae_c] + 0.01 oryzae_rxn00417_oryzae_c0_oryzae_c lower bound [fraction_reaction]
   Genes: oryzae_NC_016616_1_2562361_2563425

4. serine racemase, EC 5.1.1.10, 5.1.1.1
   L-Serine0 [oryzae_c] + 0.01 oryzae_SERR_oryzae_c upper bound [fraction_reaction] <-> D-Serine0 [oryzae_c] + 0.01 oryzae_SERR_oryzae_c lower bound [fraction_reaction]
   Genes: oryzae_NC_016616_1_2562361_2563425

5. 2-Amino-3-mercaptopropionic acid racemase, EC 5.1.1.10, 5.1.1.1
   L-Cysteine0 [oryzae_c] + 0.01 oryzae_rxn00652_oryzae_c0_oryzae_c upper bound [fraction_reaction] <-> D-Cysteine0 [oryzae_c] + 0.01 oryzae_rxn00652_oryzae_c0_oryzae_c lower bound [fraction_reaction]
   Genes: oryzae_NC_016616_1_2562361_2563425

6. L-threonine ammonia-lyase (2-oxobutanoate-forming), EC 4.3.1.19, 4.2.1.16
   L-Threonine0 [oryzae_c] + 0.01 oryzae_TAL_oryzae_c upper bound [fraction_reaction] -> NH30 [oryzae_c] + 2-Oxobutyrate0 [oryzae_c]
   Genes: oryzae_NC_016616_1_723757_722249

7. amino-acid racemase, EC 5.1.1.10, 5.1.1.1
   L-Amino acid0 [oryzae_c] + 0.01 oryzae_rxn05955_oryzae_c0_oryzae_c upper bound [fraction_reaction] <-> D-Amino acid0 [oryzae_c] + 0.01 oryzae_rxn05955_oryzae_c0_oryzae_c lower bound [fraction_reaction]
   Genes: oryzae_NC_016616_1_2562361_2563425

Genes: oryzae_NC_016616_1_2562361_2563425, oryzae_NC_016616_1_723757_722249